Model Exported from COBRA Toolbox (duartetorreserick/Genome-scale_metabolic_reconstruction): L-arginine degradation V (arginine deiminase pathway)
Organism: an organism or community that the file does not name
3 reactions and 3 genes.
The model file names no subsystems; reactions are grouped by the subsystem or pathway that their identifiers have in BiGG, VMH, KEGG or MetaCyc, so a group may be only a fragment of its pathway.

reaction | equation | compartment | EC | gene rule | PMID
RXN0-5222: carbamate hydro-lyase | 2 H+ + carbamate => CO2 + ammonium | cytosol | - | - | -
RXN-14196: ATP:carbamate phosphotransferase | ATP + carbamate <=> ADP + carbamoyl phosphate | cytosol | - | G_PHVUL.009G147600 or G_PHVUL.005G137400 | -
ORNCARBAMTRANSFER-RXN: Carbamoyl-phosphate:L-ornithine carbamoyltransferase | L-ornithine + carbamoyl phosphate <=> H+ + phosphate + L-citrulline | cytosol | 2.1.3.3 | G_PHVUL.009G059600 | -